AGORA2 Bacillus cereus VDM034: Fatty acid biosynthesis
Organism: Bacillus cereus VDM034
3 reactions and 2 genes.

- 3-Hydroxy-OPC4-CoA + NAD+ ⇌ 3-Oxo-OPC4-CoA + H+ + NADH in the cytosol. 3-Hydroxy-OPC4-CoA :NAD+ Oxidoreductase, encoded by IKO_RS21080 or WP_002191102.1.
- 3-Hydroxy-OPC6-CoA + NAD+ ⇌ 3-Oxo-OPC6-CoA + H+ + NADH in the cytosol. 3-Hydroxy-OPC6-CoA:NAD+ Oxidoreductase, encoded by IKO_RS21080 or WP_002191102.1.
- 3-Hydroxy-OPC8-CoA + NAD+ ⇌ 3-Oxo-OPC8-CoA + H+ + NADH in the cytosol. 3-Hydroxy-OPC8-CoA:NAD+ Oxidoreductase, encoded by WP_002191102.1 or IKO_RS21080.

Genes: IKO_RS21080, WP_002191102.1